565042.3 (emmamglass/ProbioticsAndWomensHealth): Valine, leucine and isoleucine biosynthesis
Organism: Bifidobacterium longum subsp. longum JCM 1217
17 reactions and 12 genes.
The model file names no subsystems; reactions are grouped by the subsystem or pathway that their identifiers have in BiGG, VMH, KEGG or MetaCyc, so a group may be only a fragment of its pathway.
Identifiers like blo:BL0297 are KEGG genes, often of other species, which seem to stand in for this genome's matching genes.

reaction | equation | compartment | EC | gene rule | PMID
rxn30334_c: (S)-2-acetolactate pyruvate-lyase (carboxylating) | 2 Pyruvate + H+ => CO2 + (2S)-2-hydroxy-2-methyl-3-oxobutanoate | cytosol | 2.2.1.6, 4.1.3.18 | blo:BL0297 or blm:BLLJ_0317 | -
rxn35351_c: (R)-2,3-Dihydroxy-3-methylbutanoate:NADP+ oxidoreductase (isomerizing) | NADPH + H+ + (2S)-2-hydroxy-2-methyl-3-oxobutanoate <=> (2R)-2,3-dihydroxy-3-methylbutanoate + NADP | cytosol | 1.1.1.86 | bln:Blon_0131 or blj:BLD_1326 | -
rxn35527_c: (R)-2,3-Dihydroxy-3-methylbutanoate hydro-lyase | (2R)-2,3-dihydroxy-3-methylbutanoate => H2O + 3-Methyl-2-oxobutanoate | cytosol | 4.2.1.9 | blj:BLD_1965 | -
rxn29946_c: Valine--Pyruvate Aminotransferase | L-Valine + Pyruvate <=> 3-Methyl-2-oxobutanoate + L-Alanine | cytosol | 2.6.1.66 | bsca:BBSC_1058 or blo:BL0712 | -
rxn30151_c: 2-Isopropylmalate Synthase | H2O + Acetyl-CoA + 3-Methyl-2-oxobutanoate => CoA + H+ + 2-Isopropylmalate | cytosol | 2.3.3.13, 4.1.3.12 | cbe:Cbei_2175 or blm:BLLJ_0149 | -
rxn27543_c: Isopropylmalate Isomerase | 2-Isopropylmalate <=> H2O + 2-Isopropylmaleate | cytosol | 4.2.1.33 | blo:BL1263 or blm:BLLJ_1767 | -
rxn33015_c: Isopropylmalate Isomerase | 3-Isopropylmalate <=> 2-Isopropylmaleate + H2O | cytosol | 4.2.1.33 | blo:BL1263 or blm:BLLJ_1767 | -
rxn32500_c: (S)-2-Acetolactate methylmutase | (2S)-2-hydroxy-2-methyl-3-oxobutanoate <=> 2-Oxo-3-hydroxyisovalerate | cytosol | 1.1.1.86, 5.4.99.3 | bln:Blon_0131 or blj:BLD_1326 | -
rxn31783_c: (R)-2,3-Dihydroxy-3-methylbutanoate:NADP+ oxidoreductase | NADP + 2,3-Dihydroxy-isovalerate <=> NADPH + H+ + 2-Oxo-3-hydroxyisovalerate | cytosol | 1.1.1.86 | bln:Blon_0131 or blj:BLD_1326 | -
rxn32196_c: (R)-2-Methylmalate Hydro-Lyase | D-Citramalate <=> H2O + Citraconate | cytosol | 4.2.1.35 | blo:BL1263 or blm:BLLJ_1767 | -
rxn33387_c: 2-methylmaleate hydratase | Citraconate + H2O <=> D-erythro-3-Methylmalate | cytosol | - | blo:BL1263 or blm:BLLJ_1767 | -
rxn32091_c: (2R,3S)-3-methylmalate:NAD+ oxidoreductase | NAD + D-erythro-3-Methylmalate => NADH + CO2 + 2-Oxobutyrate | cytosol | 1.1.1.85 | blo:BL1218 | -
rxn27667_c: Acetolactate Synthase | Pyruvate + H+ + 2-Oxobutyrate <=> CO2 + 2-Aceto-2-hydroxybutanoate | cytosol | 2.2.1.6 | blo:BL0297 or blm:BLLJ_0317 | -
rxn32798_c: (S)-2-Aceto-2-hydroxybutanoate:NADP+ oxidoreductase (isomerizing) | 2-Aceto-2-hydroxybutanoate <=> (R)-3-Hydroxy-3-methyl-2-oxopentanoate | cytosol | 1.1.1.86, 5.4.99.3 | bln:Blon_0131 or blj:BLD_1326 | -
rxn31982_c: (R)-2,3-Dihydroxy-3-methylpentanoate:NADP+ oxidoreductase | 2,3-Dihydroxy-3-methylvalerate + NADP <=> NADPH + H+ + (R)-3-Hydroxy-3-methyl-2-oxopentanoate | cytosol | 1.1.1.86 | bln:Blon_0131 or blj:BLD_1326 | -
rxn37956_c: (2R,3S)-3-isopropylmalate:NAD+ oxidoreductase | NAD + 3-Isopropylmalate <=> 2-isopropyl-3-oxosuccinate + NADH + H+ | cytosol | 1.1.1.85 | blo:BL1218 | -
rxn27818_c: Dihydroxy-Acid Dehydratase | 2,3-Dihydroxy-3-methylvalerate => H2O + 3MOP | cytosol | 4.2.1.9 | blj:BLD_1965 | -